blankName (saracardoso/Metabolic_Models): Glycine, serine and threonine metabolism
Organism: Homo sapiens
63 reactions and 50 genes.

1. MAR00457, EC 2.7.1.31
   ATP + glycerate -> 3-phospho-D-glycerate + ADP + H+  (cytosol)
   Genes: GLYCTK
   Evidence: PMID 16753811, 216417, 2537226, 6252205
   Rhea 23517, 23516; KEGG R01514; MetaNetX MNXR100328 Closed in the default model.

2. MAR03839, EC 1.1.1.95
   3-phospho-D-glycerate + NAD+ <-> 3-phosphonooxypyruvate + H+ + NADH  (cytosol)
   Genes: PHGDH or UBAC2
   Evidence: PMID 14645240
   KEGG R01513; MetaNetX MNXR102527

3. MAR03841, EC 2.6.1.52
   3-phosphonooxypyruvate + glutamate <-> 3-phosphoserine + AKG  (cytosol)
   Genes: PSAT1
   Evidence: PMID 12633500, 6089514
   KEGG R04173; MetaNetX MNXR103225

4. MAR03843, EC 3.1.3.3
   3-phosphoserine + H2O -> Pi + serine  (cytosol)
   Genes: VPS29 or PSPH
   Evidence: PMID 4307821
   KEGG R00582; MetaNetX MNXR103260 Closed in the default model.

5. MAR03845, EC 2.1.2.1
   serine + THF <-> 5,10-methylene-THF + glycine + H2O  (cytosol)
   Genes: SHMT1
   Evidence: PMID 10762066, 6821365, 8505317
   Rhea 15484, 15481; KEGG R00945; MetaNetX MNXR100142

6. MAR03901, EC 2.1.1.20
   glycine + SAM -> H+ + SAH + sarcosine  (cytosol)
   Genes: GNMT
   Evidence: PMID 9597750
   Rhea 19938, 19937; KEGG R00367; MetaNetX MNXR100391

7. MAR04700, EC 1.5.8.4
   formaldehyde + H+ + NADPH + sarcosine <-> dimethylglycine + H2O + NADP+  (cytosol)
   Genes: PDPR or DMGDH
   KEGG R01565; MetaNetX MNXR107055

8. MAR04582, EC 2.1.4.1
   arginine + glycine <-> guanidinoacetate + ornithine  (cytosol)
   Genes: GATM
   Evidence: PMID 15465786, 9148748
   KEGG R00565; MetaNetX MNXR106585

9. Formation of Hexanoyl-Glycine (MAR11555), EC 2.3.1.13
   glycine + hexanoyl-CoA -> CoA + H+ + Hexanoyl-Glycine  (cytosol)
   Genes: GLYAT
   Evidence: PMID 500826, 8283379, 22133302, 8725270 Closed in the default model.

10. Formation of Suberyl-Glycine (MAR11562), EC 2.3.1.13
   glycine + Suberyl Coenzyme A -> CoA + H+ + Suberyl-Glycine  (cytosol)
   Genes: GLYAT
   Evidence: PMID 2775902, 947635 Closed in the default model.

11. MAR03883, EC 4.3.1.17, 4.3.1.19
   serine -> H+ + NH3 + pyruvate  (cytosol)
   Genes: SDS or SDSL or SRR
   Evidence: PMID 4433562
   KEGG R00220; MetaNetX MNXR104339 Closed in the default model.

12. MAR04198, EC 2.6.1.51
   pyruvate + serine -> alanine + hydroxypyruvate  (cytosol)
   Genes: AGXT
   Evidence: PMID 10347152, 6469715
   KEGG R00585; MetaNetX MNXR104504

13. MAR04200, EC 4.3.1.17, 4.3.1.19
   serine -> dehydroalanine + H2O  (cytosol)
   Genes: SDS or SDSL or SRR
   Evidence: PMID 4433562
   KEGG R00590; MetaNetX MNXR104344 Closed in the default model.

14. MAR03974, EC 4.3.1.17, 4.3.1.19
   dehydroalanine + H2O -> H+ + NH3 + pyruvate  (cytosol)
   Genes: SDS or SDSL or SRR
   Evidence: PMID 15618015, 4156834
   KEGG R08698; MetaNetX MNXR94778 Closed in the default model.

15. MAR00460, EC 2.7.1.31
   ATP + glycerate -> 3-phospho-D-glycerate + ADP + H+  (mitochondria)
   Genes: GLYCTK
   Evidence: PMID 16753811, 216417, 2537226, 6252205
   Rhea 23517, 23516; KEGG R01514; MetaNetX MNXR100328 Closed in the default model.

16. MAR03750, EC 2.3.1.13
   CoA + H+ + isobutyrylglycine <-> glycine + isobutyryl-CoA  (mitochondria)
   Genes: GLYAT or GLYATL2 or GLYATL1
   Evidence: PMID 3707752
   MetaNetX MNXR103672

17. MAR03771, EC 2.3.1.13
   CoA + H+ + isovalerylglycine <-> glycine + isovaleryl-CoA  (mitochondria)
   Genes: GLYAT or GLYATL2 or GLYATL1
   Evidence: PMID 3707752
   MetaNetX MNXR103670

18. MAR03782, EC 2.3.1.13
   2-methylbutyryl-CoA + glycine <-> 2-methylbutyrylglycine + CoA + H+  (mitochondria)
   Genes: GLYAT or GLYATL2 or GLYATL1
   Evidence: PMID 3707752
   MetaNetX MNXR103671

19. MAR03847, EC 2.3.1.29
   CoA + L-2-amino-3-oxobutanoic acid <-> acetyl-CoA + glycine  (mitochondria)
   Genes: GCAT
   Rhea 20739, 20736; KEGG R00371; MetaNetX MNXR100313

20. Acetylation of Glycine (MAR10357)
   acetyl-CoA + glycine -> CoA + H+ + Acetyl-Glycine  (mitochondria)
   Evidence: PMID 24816252

21. Acetylation of Threonine (MAR10403)
   acetyl-CoA + threonine -> CoA + H+ + Acetyl-Threonine  (mitochondria)
   Evidence: PMID 24816252 Closed in the default model.

22. Acetylation of Homoserine (MAR10444)
   acetyl-CoA + homoserine -> CoA + H+ + Acetylhomoserine  (mitochondria)
   Evidence: PMID 24816252 Closed in the default model.

23. MAR04742, EC 2.3.1.37
   glycine + H+ + succinyl-CoA -> 5-aminolevulinate + CO2 + CoA  (mitochondria)
   Genes: ALAS1 or ALAS2 or CPNE7
   Evidence: PMID 7592562
   Rhea 12922, 12921; KEGG R00830; MetaNetX MNXR95695

24. MAR04792, EC 2.1.2.1
   5,10-methylene-THF + glycine + H2O -> serine + THF  (mitochondria)
   Genes: SHMT2
   Evidence: PMID 10762066, 6821365, 8505317
   Rhea 15484, 15481; KEGG R00945; MetaNetX MNXR100142 Closed in the default model.

25. MAR08434, EC 1.8.1.4, 2.1.2.10
   S-aminomethyldihydrolipoamide + THF -> 5,10-methylene-THF + dihydrolipoamide + H+ + NH3  (mitochondria)
   Genes: DLD and GCSH and AMT and GLDC
   MetaNetX MNXR100067 Closed in the default model.

26. MAR06409, EC 1.8.1.4, 2.1.2.10
   H+ + lipoamide + NADH <-> dihydrolipoamide + NAD+  (mitochondria)
   Genes: DLD and GCSH and AMT and GLDC
   Evidence: PMID 2643922
   KEGG R01698; MetaNetX MNXR100066

27. MAR08436, EC 1.8.1.4, 2.1.2.10
   S-aminomethyldihydrolipoylprotein + THF -> 5,10-methylene-THF + dihydrolipoylprotein + H+ + NH3  (mitochondria)
   Genes: DLD and GCSH and AMT and GLDC
   KEGG R04125; MetaNetX MNXR100068, MNXR100070 Closed in the default model.

28. MAR08433, EC 1.8.1.4, 2.1.2.10
   glycine + H+ + lipoamide -> CO2 + S-aminomethyldihydrolipoamide  (mitochondria)
   Genes: DLD and GCSH and AMT and GLDC
   MetaNetX MNXR100066 Closed in the default model.

29. MAR08435, EC 1.4.4.2
   glycine + H+ + lipoylprotein -> CO2 + S-aminomethyldihydrolipoylprotein  (mitochondria)
   Genes: DLD and GCSH and AMT and GLDC
   KEGG R03425; MetaNetX MNXR100067, MNXR100069 Closed in the default model.

30. Formation of Propionyl-Glycine (MAR11502), EC 2.3.1.13
   glycine + propanoyl-CoA -> CoA + H+ + Propionyl-Glycine  (mitochondria)
   Genes: GLYAT Closed in the default model.

31. Formation of Tiglylglycine (MAR11509), EC 2.3.1.13
   glycine + tiglyl-CoA -> CoA + H+ + Tiglyl Glycine  (mitochondria)
   Genes: GLYAT Closed in the default model.

32. MAR03752, EC 1.3.8.5
   FADH2 + methacrylyl-CoA <-> FAD + isobutyryl-CoA  (mitochondria)
   Genes: ACADSB

33. MAR03772, EC 2.3.1.13
   3-methylcrotonoylglycine + CoA + H+ -> 3-methylcrotonyl-CoA + glycine  (mitochondria)
   Genes: GLYAT or GLYATL2 or GLYATL1
   Evidence: PMID 657530, 11406611
   MetaNetX MNXR103609 Closed in the default model.

34. MAR03770, EC 1.3.8.5
   3-methylcrotonyl-CoA + FADH2 -> FAD + isovaleryl-CoA  (mitochondria)
   Genes: ACADSB
   KEGG R04095 Closed in the default model.

35. MAR03784, EC 1.3.8.5
   2-methylbutyryl-CoA + FAD -> FADH2 + tiglyl-CoA  (mitochondria)
   Genes: ACADSB Closed in the default model.

36. MAR03849, EC 1.5.3.1, 1.5.99.1
   H2O + O2 + sarcosine -> formaldehyde + glycine + H2O2  (peroxisome)
   Genes: SARDH or PIPOX
   Rhea 13314, 13313; KEGG R00610 Closed in the default model.

37. MAR04789, EC 1.4.3.3
   glycine + H2O + O2 -> glyoxalate + H+ + H2O2 + NH3  (peroxisome)
   Genes: DAO
   KEGG R00366; MetaNetX MNXR100352

38. MAR04791, EC 2.6.1.44
   alanine + glyoxalate -> glycine + pyruvate  (peroxisome)
   Genes: AGXT
   KEGG R00369; MetaNetX MNXR95618 Closed in the default model.

39. MAR04467, EC 2.6.1.51
   pyruvate + serine -> alanine + hydroxypyruvate  (peroxisome)
   Genes: AGXT
   KEGG R00585; MetaNetX MNXR104504 Closed in the default model.

40. MAR03852, EC 1.4.3.21
   aminoacetone + H2O + O2 -> H+ + H2O2 + methylglyoxal + NH3  (cytosol)
   Genes: AOC3
   KEGG R02529; MetaNetX MNXR95149 Closed in the default model.

41. MAR03856, EC 1.1.1.79, 1.1.1.81
   H+ + methylglyoxal + NADH -> D-lactaldehyde + NAD+  (cytosol)
   Genes: GRHPR
   KEGG R02527; MetaNetX MNXR101008

42. MAR03860
   H+ + L-2-amino-3-oxobutanoic acid -> aminoacetone + CO2  (mitochondria)
   KEGG R03758; MetaNetX MNXR95851

43. MAR03939, EC 2.3.1.37
   2-amino-3-oxoadipate + CoA -> glycine + succinyl-CoA  (mitochondria)
   Genes: ALAS1 or ALAS2 or CPNE7
   Evidence: PMID 7592562
   KEGG R00831 Closed in the default model.

44. MAR04199, EC 3.5.1.14
   H2O + N-acetyl-L-alanine -> acetate + alanine  (cytosol)
   Genes: ABHD14A-ACY1 or ACY1
   Evidence: PMID 9518469
   MetaNetX MNXR103710 Closed in the default model.

45. MAR04584, EC 2.7.3.2
   ATP + creatine -> ADP + creatine-phosphate + H+  (cytosol)
   Genes: CKM or CKMT2 or CKB or CKMT1A or CKMT1B Closed in the default model.

46. MAR04696, EC 1.1.99.1
   choline + NAD+ -> betaine_aldehyde + H+ + NADH  (cytosol)
   Genes: CHDH
   KEGG R08557; MetaNetX MNXR96697

47. MAR04697, EC 1.2.1.8
   betaine_aldehyde + H2O + NAD+ -> betaine + 2 H+ + NADH  (cytosol)
   Genes: ALDH7A1
   Evidence: PMID 10505788, 7646513
   KEGG R02565; MetaNetX MNXR96237 Closed in the default model.

48. MAR04699, EC 2.1.1.5
   betaine + homocysteine -> dimethylglycine + methionine  (cytosol)
   Genes: BHMT2 or BHMT
   KEGG R02821; MetaNetX MNXR96250 Closed in the default model.

49. MAR04698, EC 1.2.1.8
   betaine_aldehyde + H2O + NADP+ -> betaine + 2 H+ + NADPH  (cytosol)
   Genes: ALDH7A1
   Evidence: PMID 10505788, 7646513
   KEGG R02566; MetaNetX MNXR96238

50. MAR04788, EC 2.6.1.44
   alanine + glyoxalate -> glycine + pyruvate  (mitochondria)
   Genes: AGXT2 or AGXT
   KEGG R00369; MetaNetX MNXR95618 Closed in the default model.

51. MAR08437, EC 1.8.1.4, 2.1.2.10
   H+ + lipoylprotein + NADH -> dihydrolipoylprotein + NAD+  (mitochondria)
   Genes: DLD and GCSH and AMT and GLDC
   KEGG R03815; MetaNetX MNXR100069, MNXR100071 Closed in the default model.

52. MAR08439, EC 1.5.8.4
   dimethylglycine + FAD + H2O -> FADH2 + formaldehyde + sarcosine  (mitochondria)
   Genes: DMGDH
   MetaNetX MNXR97521 Closed in the default model.

53. MAR08441, EC 1.1.99.1
   choline + FAD -> betaine_aldehyde + FADH2  (mitochondria)
   Genes: CHDH
   MetaNetX MNXR96702 Closed in the default model.

54. MAR08440, EC 1.2.1.8
   betaine_aldehyde + H2O + NAD+ -> betaine + 2 H+ + NADH  (mitochondria)
   Genes: ALDH7A1
   KEGG R02565; MetaNetX MNXR96237 Closed in the default model.

55. MAR09718, EC 2.7.1.39
   ATP + homoserine -> ADP + H+ + O-phospho-L-homoserine  (cytosol)
   KEGG R01771; MetaNetX MNXR100737

56. MAR09486, EC 4.2.3.1
   H2O + O-phospho-L-homoserine -> Pi + threonine  (cytosol)
   Genes: THNSL1
   KEGG R01466; MetaNetX MNXR104846

57. MAR04284
   threonine -> acetaldehyde + glycine  (cytosol)
   KEGG R00751; MetaNetX MNXR104833 Closed in the default model.

58. MAR04348, EC 4.3.1.19
   threonine -> 2-oxobutyrate + H+ + NH3  (cytosol)
   Genes: SDS or SDSL
   KEGG R00996; MetaNetX MNXR104714

59. MAR08442, EC 1.2.7.2
   2-oxobutyrate + CoA + NAD+ -> CO2 + NADH + propanoyl-CoA  (cytosol)
   MetaNetX MNXR102133 Closed in the default model.

60. MAR05392, EC 6.3.2.17
   6 ATP + 6 glutamate + THF -> 6 ADP + 6 H+ + 6 Pi + THF-hexaglutamate  (cytosol)
   Genes: FPGS
   Evidence: PMID 16859665, 2645826, 2695555, 7027025, 7142207
   KEGG R00942; MetaNetX MNXR105464

61. MAR05393, EC 3.4.19.9
   6 H2O + THF-hexaglutamate -> 6 glutamate + THF  (cytosol)
   Genes: GGH
   Evidence: PMID 12909365, 16859665
   KEGG R04242; MetaNetX MNXR105465

62. MAR07702, EC 1.1.1.79, 1.1.1.81
   glyoxalate + H+ + NADPH <-> glycolate + NADP+  (cytosol)
   Genes: GRHPR
   KEGG R00465; MetaNetX MNXR100332

63. MAR07703, EC 1.1.3.15
   glycolate + O2 -> glyoxalate + H2O2  (cytosol)
   Genes: HAO1 or HAO2
   KEGG R00475; MetaNetX MNXR100338 Closed in the default model.